Methylglyoxal Degradation I (SMP0345780)

Organism: Prevotella intermedia ATCC 25611 = DSM 20706
Category: Metabolite Pathway / Metabolic
Propagated by homology from SMP0002125

Description:
The degradation of methylglyoxal starts with methylglyoxal being degraded by interacting with glutathione and a glyoxalase resulting in the release of a (R)-S-lactoylglutatione. This compound in turn reacts with a water molecule through a glyoxalase II resulting in the releas of glutathione, a hydrogen ion and an R-lactate. The R-lactate in turn reacts with an ubiquinone through a D-lactate dehydrogenase resulting in the release of an ubiquinol and a pyruvate which can then be incorporated the pyruvate metabolism